One subsystem of AGORA2 Rhodococcus erythropolis XP, a genome-scale metabolic model of Rhodococcus erythropolis XP, version 2.01: 11 reactions and 18 genes.

reaction | equation | compartment | EC | gene rule | PMID
3-Hydroxyphenylacetate,NADH:oxygen oxidoreductase (3-hydroxylating) | 3-Hydroxyphenylacetate + H+ + NADH + O2 => (3,4-dihydroxyphenyl)acetate + H2O + NAD+ | cytosol | 1.14.13.3 | KEI_RS0108230 or KEI_RS0122690 | -
4-hydroxyphenylacetate,nadh[c]:oxygen oxidoreductase (3-hydroxylating) | 4-hydroxyphenylacetate + H+ + NADH + O2 => (3,4-dihydroxyphenyl)acetate + H2O + NAD+ | cytosol | 1.14.13.3 | KEI_RS0122690 or KEI_RS0108230 | -
5 carboxy 2 oxohept 3 enedioate decarboxylation | 5-Carboxy-2-oxohept-3-enedioate + H+ => 2-Hydroxyhepta-2-4-dienedioate + CO2 | cytosol | 4.1.1.68 | KEI_RS0121590 | -
2-hydroxyhepta-2,4-diene-1,7-dioate isomerase | 2-Hydroxyhepta-2-4-dienedioate <=> 2-Oxohept-3-ene-1,7-dioate | cytosol | 4.1.1.68 | KEI_RS0121590 | -
2-oxo-hept-3-ene-1,7-dioate hydratase | 2-Oxohept-3-ene-1,7-dioate + H2O => 2,4-Dihydroxyhept-2-enedioate | cytosol | 4.2.1.- | KEI_RS0116640 | -
2,4-dihydroxyhept-2-ene-1,7-dioic acid aldolase | 2,4-Dihydroxyhept-2-enedioate => Pyruvate + Succinic semialdehyde | cytosol | 4.1.2.52 | KEI_RS0114045 | -
Arogenate dehydrogenase (NAD+) | L-Arogenate + NAD+ <=> CO2 + NADH + L-tyrosine | cytosol | 1.3.1.43 | 1078016.3.2635_22.peg | -
Arogenate dehydrogenase (NADP+) | L-Arogenate + NADP+ <=> CO2 + NADPH + L-tyrosine | cytosol | 1.3.1.78 | KEI_RS0112970 | -
Tyrosine Transaminase | 2-Oxoglutarate + L-tyrosine <=> 3-(4-hydroxyphenyl)pyruvate + L-glutamate | cytosol | 2.6.1.1, 2.6.1.5, 2.6.1.57, 2.6.1.9 | 1078016.3.1339_17.peg or 1078016.3.2619_17.peg or 1078016.3.2853_21.peg or 1078016.3.3357_21.peg or 1078016.3.3359_21.peg or 1078016.3.4116_21.peg or 1078016.3.5389_20.peg or 1078016.3.6240_21.peg | -
4-Hydroxyphenylpyruvate:Oxygen Oxidoreductase | 3-(4-hydroxyphenyl)pyruvate + O2 => CO2 + homogentisate | cytosol | 1.13.11.27 | KEI_RS0106270 or KEI_RS0128440 | -
Methylamine:(acceptor) oxidoreductase (deaminating) | Oxidized ferredoxin + H2O + methylammonium => formaldehyde + Reduced ferredoxin + Ammonium | cytosol | - | KEI_RS0107910 | -

Genes: KEI_RS0106270, KEI_RS0128440, KEI_RS0108230, KEI_RS0122690, KEI_RS0121590, KEI_RS0114045, 1078016.3.2635_22.peg, KEI_RS0112970, KEI_RS0107910, KEI_RS0116640, 1078016.3.1339_17.peg, 1078016.3.2619_17.peg, 1078016.3.2853_21.peg, 1078016.3.3357_21.peg, 1078016.3.3359_21.peg, 1078016.3.4116_21.peg, 1078016.3.5389_20.peg, 1078016.3.6240_21.peg

Subsystem: Tyrosine metabolism